One subsystem of EMBL GEMs Cupriavidus metallidurans CH34, a genome-scale metabolic model of Cupriavidus metallidurans CH34: 11 reactions and 9 genes.
The model file names no subsystems; reactions are grouped by the subsystem or pathway that their identifiers have in BiGG, VMH, KEGG or MetaCyc, so a group may be only a fragment of its pathway.

1. Murein D,D-carboxypeptidase (murein5p3p) (periplasm), EC 3.4.16.4
   H2O + Two linked disacharide pentapeptide and tripeptide murein units (uncrosslinked, middle of chain) → D-Alanine + Two linked disacharide tetrapeptide and tripeptide murein units (uncrosslinked, middle of chain)  (periplasm)
   Genes: NDB4MOL1_RS12900 [WP_008641765_1] or WP_011515373.1

2. Murein polymerizing transglycosylase
   2 Undecaprenyl-diphospho-N-acetylmuramoyl-(N-acetylglucosamine)-L-ala-D-glu-meso-2,6-diaminopimeloyl-D-ala-D-ala [cytosol] → 2 H+ [cytosol] + 2 Undecaprenyl diphosphate [cytosol] + Two linked disacharide pentapeptide murein units (uncrosslinked, middle of chain) [periplasm]
   Genes: WP_011516858.1 or WP_011517747.1 or WP_011518500.1 or (WP_008644966.1 and WP_011517747.1)

3. Murein crosslinking transpeptidase 1A:(A2pm->D-ala) (periplasm)
   Two linked disacharide pentapeptide murein units (uncrosslinked, middle of chain) → D-Alanine + Two disacharide linked murein units, pentapeptide crosslinked tetrapeptide (A2pm->D-ala) (middle of chain)  (periplasm)
   Genes: WP_011514979.1 or WP_011517624.1 or WP_011517747.1

4. Murein D,D-carboxypeptidase (murein5px4p) (periplasm), EC 3.4.16.4
   H2O + Two disacharide linked murein units, pentapeptide crosslinked tetrapeptide (A2pm->D-ala) (middle of chain) → D-Alanine + Two disacharide linked murein units, tetrapeptide corsslinked tetrapeptide (A2pm->D-ala) (middle of chain)  (periplasm)
   Genes: NDB4MOL1_RS12900 [WP_008641765_1] or WP_011515373.1

5. Murein crosslinking transpeptidase 1B:(A2pm->A2pm) (periplasm)
   Two linked disacharide pentapeptide murein units (uncrosslinked, middle of chain) → D-Alanyl-D-alanine + Two disacharide linked murein units, pentapeptide corsslinked tripeptide (A2pm->A2pm) (middle of chain)  (periplasm)
   Genes: WP_011517747.1

6. Murein L,D-carboxypeptidase (murein5px3p) (periplasm), EC 3.4.17.13
   H2O + Two disacharide linked murein units, pentapeptide corsslinked tripeptide (A2pm->A2pm) (middle of chain) → D-Alanyl-D-alanine + Two disacharide linked murein units, tripeptide crosslinked tripeptide (A2pm->A2pm) (middle of chain)  (periplasm)

7. Murein D,D-carboxypeptidase (murein5p5p) (periplasm), EC 3.4.16.4
   H2O + Two linked disacharide pentapeptide murein units (uncrosslinked, middle of chain) → D-Alanine + Two linked disacharide pentapeptide and tetrapeptide murein units (uncrosslinked, middle of chain)  (periplasm)
   Genes: NDB4MOL1_RS12900 [WP_008641765_1] or WP_011515373.1

8. Murein D,D-carboxypeptidase (murein5p4p) (periplasm), EC 3.4.16.4
   H2O + Two linked disacharide pentapeptide and tetrapeptide murein units (uncrosslinked, middle of chain) → D-Alanine + Two linked disacharide tetrapeptide murein units (uncrosslinked, middle of chain)  (periplasm)
   Genes: NDB4MOL1_RS12900 [WP_008641765_1] or WP_011515373.1

9. Murein polymerizing transglycosylase 2 (three linked units)
   Undecaprenyl-diphospho-N-acetylmuramoyl-(N-acetylglucosamine)-L-ala-D-glu-meso-2,6-diaminopimeloyl-D-ala-D-ala [cytosol] + Two linked disacharide pentapeptide murein units (uncrosslinked, middle of chain) [periplasm] → H+ [cytosol] + Undecaprenyl diphosphate [cytosol] + Three linked disacharide pentapeptide murein units (uncrosslinked, middle of chain) [periplasm]
   Genes: WP_011517555.1 or WP_011517747.1 or (WP_008644966.1 and WP_011517747.1)

10. Murein crosslinking transpeptidase 1A:(A2pm->D-ala) (periplasm)
   Three linked disacharide pentapeptide murein units (uncrosslinked, middle of chain) → 2 D-Alanine + Three disacharide linked murein units (pentapeptide crosslinked tetrapeptide (A2pm->D-ala) tetrapeptide corsslinked tetrapeptide (A2pm->D-ala)) (middle of chain)  (periplasm)
   Genes: WP_011514979.1 or WP_011517624.1 or WP_011517747.1

11. Murein D,D-carboxypeptidase (murein5px4px4p) (periplasm), EC 3.4.16.4
   H2O + Three disacharide linked murein units (pentapeptide crosslinked tetrapeptide (A2pm->D-ala) tetrapeptide corsslinked tetrapeptide (A2pm->D-ala)) (middle of chain) → D-Alanine + Three disacharide linked murein units (tetrapeptide crosslinked tetrapeptide (A2pm->D-ala) & tetrapeptide corsslinked tetrapeptide (A2pm->D-ala)) (middle of chain)  (periplasm)
   Genes: NDB4MOL1_RS12900 [WP_008641765_1] or WP_011515373.1

Subsystem: Murein Biosynthesis